Nitrotoluene degradation in Corynebacterium diphtheriae (strain HC04)
Subsystem of Path2Models BMID000000141756, a genome-scale metabolic model of Corynebacterium diphtheriae (strain HC04). It holds 1 reaction and 2 genes.
The model assigns no subsystems; reactions are grouped by the KEGG pathway of their KEGG reaction, so a group may be only a fragment of its pathway. Arrows are two-way because the pipeline did not curate directions.

reaction | equation | compartment | EC | gene rule | PMID
MNXR17778_i: R08034 | 2,4-Diamino-6-nitrotoluene ⇌ 2,4-Diamino-6-hydroxylaminotoluene | intracellular | 1.12.7.2, 1.12.99.6, 1.2.7.1, 1.2.7.4, 1.2.99.2, 2.1.1.245 | CDHC04_0576 or CDHC04_0577 | -

Genes: CDHC04_0576, CDHC04_0577